1292.160 (emmamglass/Bacterial_Pathogens_GENRE_Database): Lysine degradation
Organism: Staphylococcus warneri
5 reactions and 4 genes.
The model file names no subsystems; reactions are grouped by the subsystem or pathway that their identifiers have in BiGG, VMH, KEGG or MetaCyc, so a group may be only a fragment of its pathway.
Gene identifiers with a prefix, such as sdo:SD1155_09220, appear to be sequence matches in KEGG and can belong to other species.

1. 2-oxoacid dehydrogenase family protein (rxn31236_c), EC 2.3.1.61
   Glutaryl-CoA + Dihydrolipoamide <-> S-Glutaryldihydrolipoamide-E + CoA + H+  (cytosol)
   Genes: sdo:SD1155_09220

2. 2-Oxoglutarate Dehydrogenase E1 Component, Putative / Oxoglutarate Decarboxylase, Putative / Alpha-Ketoglutaric Dehydrogenase, Putative (rxn31227_c), EC 1.2.4.2
   Lipoamide + 2-Oxoadipate <-> CO2 + S-Glutaryldihydrolipoamide-E  (cytosol)
   Genes: swa:A284_06570

3. D-Lysine:2-oxocarboxylate aminotransferase (rxn11968_c), EC 2.6.1.21
   D-Lysine + 2-Oxo acid <-> 2-Oxo-6-aminocaproate + D-Amino acid  (cytosol)
   Genes: swa:A284_05030

4. 2,5-Diaminohexanoate:NAD+ oxidoreductase (deaminating) (rxn03204_c), EC 1.4.1.12
   2,5-Diaminohexanoate + H2O + NAD <-> 2-Amino-5-oxohexanoate + NADH + NH3 + H+  (cytosol)
   Genes: mdu:MDUV_00200

5. 2,5-Diaminohexanoate:NADP+ oxidoreductase (deaminating) (rxn03205_c), EC 1.4.1.12
   H2O + NADP + 2,5-Diaminohexanoate <-> NADPH + NH3 + H+ + 2-Amino-5-oxohexanoate  (cytosol)
   Genes: mdu:MDUV_00200